A KEGG organism pathway
Organism: Xanthomonas citri pv. citri mf20 (Prokaryotes > Bacteria > other Gammaproteobacteria > Xanthomonas)
Genes are placed on KEGG's reference pathway by orthology. The organism may not use every step.

Reaction sequence 1
1. Sulfate <=> Adenylyl sulfate. ATP + Sulfate <=> Diphosphate + Adenylyl sulfate (R00529, EC 2.7.7.4). Catalysed by bifunctional enzyme CysN/CysC: J172_03503; sulfate adenylyltransferase subunit 2: J172_03504.
2. Adenylyl sulfate => 3'-Phosphoadenylyl sulfate. ATP + Adenylyl sulfate <=> ADP + 3'-Phosphoadenylyl sulfate (R00509, EC 2.7.1.25). Catalysed by bifunctional enzyme CysN/CysC: J172_03503.
3. 3'-Phosphoadenylyl sulfate => Sulfite. Thioredoxin + 3'-Phosphoadenylyl sulfate <=> Thioredoxin disulfide + Sulfite + Adenosine 3',5'-bisphosphate (R02021, EC 1.8.4.8). Catalysed by phosphoadenosine phosphosulfate reductase: J172_03507.
4. Sulfite <=> Hydrogen sulfide. Hydrogen sulfide + 3 NADP+ + 3 H2O <=> Sulfite + 3 NADPH + 3 H+ (R00858, EC 1.8.1.2). Catalysed by sulfite reductase (NADPH) flavoprotein alpha-component: J172_03124, J172_04204, J172_03505; sulfite reductase (NADPH) hemoprotein beta-component: J172_03506.

Further reactions
  3-(Methylthio)propanoyl-CoA => 3-(Methylthio)acryloyl-CoA. 3-(Methylthio)propanoyl-CoA + Acceptor <=> 3-(Methylthio)acryloyl-CoA + Reduced acceptor (R11130, EC 1.3.99.41). Catalysed by 3-(methylsulfanyl)propanoyl-CoA dehydrogenase: J172_02735.
  O-Acetyl-L-serine + Hydrogen sulfide => L-Cysteine. O-Acetyl-L-serine + Hydrogen sulfide <=> L-Cysteine + Acetate (R00897, EC 2.5.1.47). Catalysed by cysteine synthase: J172_03803, J172_03515.
  3'-Phosphoadenylyl sulfate => Adenylyl sulfate. 3'-Phosphoadenylyl sulfate + H2O <=> Adenylyl sulfate + Orthophosphate (R00508, EC 3.1.3.7). Catalysed by 3'(2'), 5'-bisphosphate nucleotidase: J172_03243.
  O-Succinyl-L-homoserine + Hydrogen sulfide => Succinate + L-Homocysteine. O-Succinyl-L-homoserine + Hydrogen sulfide <=> L-Homocysteine + Succinate (R01288, EC 2.5.1.48). Catalysed by cystathionine gamma-synthase: J172_03216.
  Thiosulfate => Sulfite. Thiosulfate + Cyanide ion <=> Sulfite + Thiocyanate (R01931, EC 2.8.1.1). Catalysed by thiosulfate/3-mercaptopyruvate sulfurtransferase: J172_01730.
  L-Homoserine => O-Succinyl-L-homoserine. Succinyl-CoA + L-Homoserine <=> CoA + O-Succinyl-L-homoserine (R01777, EC 2.3.1.46). Catalysed by homoserine O-acetyltransferase/O-succinyltransferase: J172_02496, J172_03217.
  Alkanesulfonate => Sulfite. Alkanesulfonate + Reduced FMN + Oxygen <=> Aldehyde + FMN + Sulfite + H2O (R07210, EC 1.14.14.5). Catalysed by FMN reductase: J172_00444, J172_00969; alkanesulfonate monooxygenase: J172_00968.
  Methanesulfonic acid => Sulfite. Methanesulfonic acid + Reduced FMN + Oxygen <=> FMN + Sulfite + H2O + Formaldehyde (R10206, EC 1.14.14.34, 1.14.14.5). Catalysed by FMN reductase: J172_00444, J172_00969; alkanesulfonate monooxygenase: J172_00968.

Other genes on the map
  J172_01134: sulfate/thiosulfate-binding protein [K23163]
  J172_01135: sulfate ABC transporter, permease protein CysT [K02046]
  J172_01136: sulfate ABC transporter, permease protein CysW [K02047]
  J172_01137: sulfate ABC transporter, ATP-binding protein [K02045; EC 7.3.2.3]
  J172_03372: ABC transporter, substrate-binding protein, aliphatic sulfonates family [K15553]
  J172_00967: ABC transporter, substrate-binding protein, aliphatic sulfonates family [K15553]
  J172_00947: ABC-type nitrate/sulfonate/bicarbonate transport systems, periplasmic component [K15553]
  J172_03371: ABC-type nitrate/sulfonate/bicarbonate transport system, permease component [K15554]
  J172_00966: ABC-type nitrate/sulfonate/bicarbonate transport system, permease component [K15554]
  J172_00945: ABC-type nitrate/sulfonate/bicarbonate transport system, permease component [K15554]
  J172_03370: ABC-type nitrate/sulfonate/bicarbonate transport system, ATPase component [K15555; EC 7.6.2.14]
  J172_00965: ABC-type nitrate/sulfonate/bicarbonate transport system, ATPase component [K15555; EC 7.6.2.14]
  J172_00946: ABC-type nitrate/sulfonate/bicarbonate transport system, ATPase component [K15555; EC 7.6.2.14]

The pathway described above: Sulfur metabolism - Xanthomonas citri pv. citri mf20
KEGG pathway xcf00920
Class: Metabolism > Energy metabolism

Modules complete in this genome
  Assimilatory sulfate reduction, sulfate => H2S (M00176)
